Respiration in Lachnospiraceae bacterium 7 1 58FAA
Subsystem of AGORA2 Lachnospiraceae bacterium 7 1 58FAA, a genome-scale metabolic model of Lachnospiraceae bacterium 7 1 58FAA, version 2.01. It holds 4 reactions and 16 genes.
Reactions are grouped by the subsystem they have in other AGORA2 strains.

reaction | equation | compartment | EC | gene rule | PMID
ATP synthase (four protons for one ATP) | ADP [cytoplasm] + 4 H+ [extracellular] + phosphate [cytoplasm] → ATP [cytoplasm] + H2O [cytoplasm] + 3 H+ [cytoplasm] | several | 3.6.3.14 | unknown genes and HMPREF0995_RS26395 and unknown gene and HMPREF0995_RS26410 and HMPREF0995_RS26400 and HMPREF0995_RS26415 | -
cytochrome oxidase bd (ubiquinol-8: 2 protons) | 2 H+ [cytoplasm] + 0.5 O2 [cytoplasm] + Ubiquinol-8 [cytoplasm] → H2O [cytoplasm] + 2 H+ [extracellular] + Ubiquinone-8 [cytoplasm] | several | 1.10.3.14 | unknown gene and (HMPREF0995_RS16415 or HMPREF0995_RS16570 or HMPREF0995_RS08370 or HMPREF0995_RS22055) and unknown genes and (HMPREF0995_RS16410 or HMPREF0995_RS16050 or HMPREF0995_RS30100 or HMPREF0995_RS22060 or HMPREF0995_RS16565 or HMPREF0995_RS30105) | -
NADH dehydrogenase (ubiquinone-8 & 3.5 protons) | 4.5 H+ [cytoplasm] + NADH [cytoplasm] + Ubiquinone-8 [cytoplasm] → 3.5 H+ [extracellular] + NAD+ [cytoplasm] + Ubiquinol-8 [cytoplasm] | several | 1.6.5.3 | unknown genes and HMPREF0995_RS22160 and unknown genes | -
Nitrate reductase (Ubiquinol-8) | 2 H+ [cytoplasm] + Nitrate [cytoplasm] + Ubiquinol-8 [cytoplasm] → H2O [cytoplasm] + 2 H+ [extracellular] + Nitrite [cytoplasm] + Ubiquinone-8 [cytoplasm] | several | 1.7.99.4 | unknown genes and HMPREF0995_RS23955 and unknown gene | -

Genes: HMPREF0995_RS26395, HMPREF0995_RS26410, HMPREF0995_RS26400, HMPREF0995_RS26415, HMPREF0995_RS16415, HMPREF0995_RS16570, HMPREF0995_RS08370, HMPREF0995_RS22055, HMPREF0995_RS16410, HMPREF0995_RS16050, HMPREF0995_RS30100, HMPREF0995_RS22060, HMPREF0995_RS16565, HMPREF0995_RS30105, HMPREF0995_RS22160, HMPREF0995_RS23955